# Cyanoamino acid metabolism - Streptococcus iniae ISET0901
KEGG pathway siq00460
Organism: Streptococcus iniae ISET0901 (Prokaryotes > Bacteria > Bacilli > Streptococcus)
Genes are placed on KEGG's reference pathway by orthology. The organism may not use every step.
Class: Metabolism > Metabolism of other amino acids

## Reactions
* L-Aspartate => L-Asparagine. ATP + L-Aspartate + Ammonia <=> AMP + Diphosphate + L-Asparagine (R00483, EC 6.3.1.1). Catalysed by aspartate--ammonia ligase: DQ08_02610.
* L-Asparagine => L-Aspartate. L-Asparagine + H2O <=> L-Aspartate + Ammonia (R00485, EC 3.5.1.1). Catalysed by L-asparaginase: DQ08_08380.
* Glycine <=> L-Serine. 5,10-Methylenetetrahydrofolate + Glycine + H2O <=> Tetrahydrofolate + L-Serine (R00945, EC 2.1.2.1). Catalysed by glycine hydroxymethyltransferase: glyA (DQ08_04910).
